One subsystem of KBase model GCF_001029265.1, a genome-scale metabolic model of Spiroplasma eriocheiris: 3 reactions.
The model file names no subsystems; reactions are grouped by the subsystem or pathway that their identifiers have in BiGG, VMH, KEGG or MetaCyc, so a group may be only a fragment of its pathway.

- 8 NADH + 9 Acetyl-CoA + 7 H2O2 + 9 H+ => 8 H2O + 8 NAD + 7 O2 + 8 CoA + Octadecenoyl-CoA in the cytosol. Fatty acid oxidation (double bond on odd num. carbon), peroxisomal, no gene assigned.
- 6 NADH + 7 Acetyl-CoA + 5 H2O2 + 7 H+ => 6 H2O + 6 NAD + 5 O2 + 6 CoA + Tetradecenoyl-CoA in the cytosol. Fatty acid oxidation (double bond on odd num. carbon), peroxisomal, no gene assigned.
- 2 Acetyl-CoA => CoA + Acetoacetyl-CoA in the cytosol. Acetyl-CoA:acetyl-CoA C-acetyltransferase (EC 2.3.1.9), no gene assigned.

Subsystem: Fatty Acid Degradation